Pseudomonas_stutzeri_A1501__SEED_model (zhaoxin1010/zhaoxin): Lipopolysaccharide biosynthesis
Organism: Stutzerimonas stutzeri A1501
18 reactions and 13 genes.
The model file names no subsystems; reactions are grouped by the subsystem or pathway that their identifiers have in BiGG, VMH, KEGG or MetaCyc, so a group may be only a fragment of its pathway.

reaction | equation | compartment | EC | gene rule | PMID
3 Hydroxytetradecanoly acyl carrier protein UDP N acetyl | HMA + UDP-N-acetylglucosamine => ACP + UDP-3-O-(beta-hydroxymyristoyl)-N-acetylglucosamine | cytosol_0 | 2.3.1.129 | fig|1111.5.peg.412 | -
UDP-3-O-acetylglucosamine deacetylase | H2O + UDP-3-O-(beta-hydroxymyristoyl)-N-acetylglucosamine <=> UDP-3-O-(beta-hydroxymyristoyl)-D-glucosamine + Acetate | cytosol_0 | 3.5.1.- | fig|1111.5.peg.123 | -
UDP-3-O-(3-hydroxymyristoyl)glucosamine acyltransferase | HMA + UDP-3-O-(beta-hydroxymyristoyl)-D-glucosamine => ACP + H+ + UDP-2,3-bis(3-hydroxytetradecanoyl)glucosamine | cytosol_0 | 2.3.1.- | fig|1111.5.peg.410 | -
UDP-2,3-bis(3-hydroxytetradecanoyl)-beta-D-glucosamine:2,3-bis-(3- | Lipid X + UDP-2,3-bis(3-hydroxytetradecanoyl)glucosamine <=> UDP + Lipid A disaccharide | cytosol_0 | 2.4.1.182 | fig|1111.5.peg.413 | -
ATP:2,3,2',3'-tetrakis(3-hydroxytetradecanoyl)-D-glucosaminyl-beta- | ATP + Lipid A disaccharide <=> Lipid IV(A) + ADP | cytosol_0 | 2.7.1.130 | fig|1111.5.peg.2900 | -
3-deoxy-D-manno-octulosonic acid transferase | Lipid IV(A) + CMP-KDO => KDO-lipid IV(A) + CMP | cytosol_0 | 2.-.-.- | unknown gene | -
3-deoxy-D-manno-octulosonic acid transferase | KDO-lipid IV(A) + CMP-KDO => kdo2-lipid iva + CMP | cytosol_0 | 2.-.-.- | unknown gene | -
Endotoxin Synthesis (lauroyl transferase) | Dodecanoyl-ACP + kdo2-lipid iva => ACP + Lauroyl-KDO2-lipid IV(A) | cytosol_0 | 2.3.1.- | fig|1111.5.peg.338 or fig|1111.5.peg.320 | -
Endotoxin Synthesis (myristoyl transferase) | Lauroyl-KDO2-lipid IV(A) + Myristoyl-ACP => kdo2-lipid a + ACP | cytosol_0 | 2.3.1.- | unknown gene | -
UDP-2,3-bis(3-hydroxytetradecanoyl)glucosamine diphosphatase | H2O + UDP-2,3-bis(3-hydroxytetradecanoyl)glucosamine => UMP + Lipid X | cytosol_0 | 3.6.1.- | fig|1111.5.peg.2579 | -
2-Dehydro-3-deoxy-D-octonate-8-phosphate | H2O + Phosphoenolpyruvate + D-Arabinose5-phosphate => H+ + Phosphate + 3-Deoxy-D-manno-octulosonate8-phosphate | cytosol_0 | 2.5.1.55 | fig|1111.5.peg.420 | -
3-Deoxy-D-manno-octulosonate-8-phosphate 8-phosphohydrolase | H2O + 3-Deoxy-D-manno-octulosonate8-phosphate => H+ + Phosphate + KDO | cytosol_0 | 3.1.3.45 | fig|1111.5.peg.2113 | -
CTP:3-deoxy-D-manno-octulosonate cytidylyltransferase | KDO + CTP => PPi + CMP-KDO | cytosol_0 | 2.7.7.38 | fig|1111.5.peg.2898 | -
sedoheptulose 7-phosphate isomerase | Sedoheptulose7-phosphate <=> D-Glycero-D-manno-heptose7-phosphate | cytosol_0 | 5.-.-.- | fig|1111.5.peg.2120 | -
D-glycero-D-manno-heptose 7-phosphate kinase | ATP + D-Glycero-D-manno-heptose7-phosphate <=> D-Glycero-D-manno-heptose1-7-bisphosphate + ADP | cytosol_0 | 2.7.-.- | fig|1111.5.peg.3533 | -
D-glycero-D-manno-heptose 1,7-bisphosphate phosphatase | H2O + D-Glycero-D-manno-heptose1-7-bisphosphate => H+ + Phosphate + D-Glycero-D-manno-heptose1-phosphate | cytosol_0 | 3.1.-.- | unknown gene | -
D-glycero-D-manno-hepose 1-phosphate adenyltransferase | ATP + D-Glycero-D-manno-heptose1-phosphate <=> ADP-D-glycero-D-manno-heptose + PPi | cytosol_0 | 2.7.-.- | fig|1111.5.peg.3533 | -
ADP-D-glycero-D-manno-heptose 6-epimerase | ADP-D-glycero-D-manno-heptose => ADP-L-glycero-D-manno-heptose | cytosol_0 | 5.1.3.20 | unknown gene | -